One subsystem of MAGs_co_8030 (ParkinsonLab/ChickenGIT_modeling), a genome-scale metabolic model of an organism or community that the file does not name: 3 reactions and 1 gene.

1. Acetate:CoA ligase (AMP-forming), EC 6.2.1.1
   ATP + CoA + Acetate -> H+ + PPi + AMP + Acetyl-CoA  (cytosol)
   Genes: MAGs_co_8030_fna26_8117_9700

2. ATP:acetate adenylyltransferase, EC 6.2.1.1
   ATP + Acetate -> PPi + Acetyl adenylate  (cytosol)
   Genes: MAGs_co_8030_fna26_8117_9700

3. acetyl adenylate:CoA acetyltransferase, EC 6.2.1.1
   CoA + Acetyl adenylate -> H+ + AMP + Acetyl-CoA  (cytosol)
   Genes: MAGs_co_8030_fna26_8117_9700

Subsystem: cis-genanyl-CoA degradation